Bacteria_sp_5 (MetabioinfomicsLab/Sanguineti_2025_code): seed.pwy581
Organism: an organism or community that the file does not name
3 reactions and 3 genes.

- 2 5-Aminolevulinate -> 2 H2O + H+ + Porphobilinogen in the cytosol. 5-aminolevulinate hydro-lyase (adding 5-aminolevulinate and cyclizing; porphobilinogen-forming) (EC 4.2.1.24), encoded by mca_mca_bin_89263_contig_16327_367_1269.
- H+ + H2CO3 <-> H2O + CO2 in the cytosol. carbonate hydro-lyase (carbon-dioxide-forming) (EC 4.2.1.1), encoded by mca_mca_bin_89263_contig_7633_63_608.
- H2O + Phosphoribosyl-AMP <-> phosphoribosylformiminoaicar-phosphate in the cytosol. 1-(5-phospho-D-ribosyl)-AMP 1,6-hydrolase (EC 3.5.4.19), encoded by mca_mca_bin_89263_contig_24872_3013_4485.